Histidine metabolism in Escherichia coli str. K-12 substr. MG1655
Subsystem of m9-EX_sbt__D_e10.0-EX_arg__L_e10.0Context_Model (extrevaro/e-merlin), a genome-scale metabolic model of Escherichia coli str. K-12 substr. MG1655. It holds 10 reactions and 9 genes.
The model file names no subsystems; reactions are grouped by the subsystem or pathway that their identifiers have in BiGG, VMH, KEGG or MetaCyc, so a group may be only a fragment of its pathway.

1. Phosphoribosylpyrophosphate synthetase, EC 2.7.6.1
   ATP C10H12N5O13P3 + Alpha-D-Ribose 5-phosphate ⇌ AMP C10H12N5O7P + H+ + 5-Phospho-alpha-D-ribose 1-diphosphate  (cytosol)
   Genes: prs

2. ATP phosphoribosyltransferase, EC 2.4.2.17
   ATP C10H12N5O13P3 + 5-Phospho-alpha-D-ribose 1-diphosphate → Diphosphate + 1-(5-Phosphoribosyl)-ATP  (cytosol)
   Genes: hisG

3. Phosphoribosyl-ATP pyrophosphatase, EC 3.6.1.31
   H2O + 1-(5-Phosphoribosyl)-ATP → H+ + Diphosphate + 1-(5-Phosphoribosyl)-AMP  (cytosol)
   Genes: hisI

4. Phosphoribosyl-AMP cyclohydrolase, EC 3.5.4.19
   H2O + 1-(5-Phosphoribosyl)-AMP → 1-(5-Phosphoribosyl)-5-[(5-phosphoribosylamino)methylideneamino]imidazole-4-carboxamide  (cytosol)
   Genes: hisI

5. 1-(5-phosphoribosyl)-5-[(5-phosphoribosylamino)methylideneamino)imidazole-4-carboxamide isomerase, EC 5.3.1.16
   1-(5-Phosphoribosyl)-5-[(5-phosphoribosylamino)methylideneamino]imidazole-4-carboxamide ⇌ 5-[(5-phospho-1-deoxyribulos-1-ylamino)methylideneamino]-1-(5-phosphoribosyl)imidazole-4-carboxamide  (cytosol)
   Genes: hisA

6. Imidazole-glycerol-3-phosphate synthase, EC 2.4.2.-, 4.1.3.-, 4.3.2.
   L-Glutamine + 5-[(5-phospho-1-deoxyribulos-1-ylamino)methylideneamino]-1-(5-phosphoribosyl)imidazole-4-carboxamide → 5-Amino-1-(5-Phospho-D-ribosyl)imidazole-4-carboxamide + D-erythro-1-(Imidazol-4-yl)glycerol 3-phosphate + L-Glutamate + H+  (cytosol)
   Genes: hisH and hisF

7. Imidazoleglycerol-phosphate dehydratase, EC 4.2.1.19
   D-erythro-1-(Imidazol-4-yl)glycerol 3-phosphate → H2O + 3-(Imidazol-4-yl)-2-oxopropyl phosphate  (cytosol)
   Genes: hisB

8. Histidinol-phosphate transaminase, EC 2.6.1.9
   L-Glutamate + 3-(Imidazol-4-yl)-2-oxopropyl phosphate → 2-Oxoglutarate + L-Histidinol phosphate  (cytosol)
   Genes: hisC

9. Histidinol-phosphatase, EC 3.1.3.15
   H2O + L-Histidinol phosphate → L-Histidinol + Phosphate  (cytosol)
   Genes: hisB

10. Histidinol dehydrogenase, EC 1.1.1.23
   H2O + L-Histidinol + 2 Nicotinamide adenine dinucleotide → 3 H+ + L-Histidine + 2 Nicotinamide adenine dinucleotide - reduced  (cytosol)
   Genes: hisD